One subsystem of AGORA2 Escherichia coli 6 0172, a genome-scale metabolic model of Escherichia coli 6 0172, version 2.01: 205 reactions and 77 genes (part 1 of 2).

1. 2-Acyl-1-(1-alkenyl)-sn-glycero-3-phosphate hydrolase
   2-Acyl-1-(1-Alkenyl)-Sn-Glycero-3-Phosphate + H2O ⇌ 1-Alkenyl-2-acylglycerol + 2 H+ + phosphate  (cytosol)
   Genes: WP_001302045.1

2. CDPcholine:1-alkenyl-2-acylglycerol cholinephosphotransferase
   1-Alkenyl-2-acylglycerol + CDPcholine ⇌ Choline plasmalogen + CMP + H+  (cytosol)
   Genes: WP_001295633.1

3. Acetyl-CoA:1-alkyl-sn-glycero-3-phosphate 2-O-acetyltransferase
   1-alkyl-sn-glycerol 3-phosphate(1-) + Acetyl-CoA + H+ ⇌ 2-Acetyl-1-alkyl-sn-glycero-3-phosphate + CoA  (cytosol)
   Genes: WP_000989419.1 or BC30_RS13130

4. 14-methyl-hexa-decanoyl-ACP[acyl-carrier-protein] transferase, EC 2.3.1.180
   14-methyl-hexa-decanoyl-ACP + CoA ⇌ acyl carrier protein + fa12coa,Anteiso-C17:0 CoA Anteisoheptadecanoyl-CoA  (cytosol)
   Genes: BC30_RS17330 or BC30_RS18200 or BC30_RS29395

5. 2-methylbutanoyl-CoA[acyl-carrier-protein] transferase, EC 2.3.1.180
   2-methylbutanoyl-CoA(4-) + acyl carrier protein ⇌ 2-methylbutanoyl-ACP,2-methylbutyryl-ACP + CoA  (cytosol)
   Genes: BC30_RS17330 or BC30_RS18200 or BC30_RS29395

6. 12-methyl-tetra-decanoyl-ACP[acyl-carrier-protein] transferase, EC 2.3.1.180
   12-methyl-tetra-decanoyl-ACP + CoA ⇌ acyl carrier protein + fa4coa,Anteiso-C15:0 CoA Anteisopentadecanoyl-CoA  (cytosol)
   Genes: BC30_RS18200 or BC30_RS17330 or BC30_RS29395

7. 2-methylpropionyl-CoA[acyl-carrier-protein] transferase, EC 2.3.1.180
   acyl carrier protein + isobutyryl-CoA(4-) ⇌ 2-methylpropionyl-ACP,isobutyryl-ACP + CoA  (cytosol)
   Genes: BC30_RS18200 or BC30_RS17330 or BC30_RS29395

8. 14-methyl-pentadecanoyl-ACP[acyl-carrier-protein] transferase, EC 2.3.1.180
   14-methyl-pentadecanoyl-ACP + CoA ⇌ acyl carrier protein + fa6coa,Iso-C16:0 CoA Isohexadecanoyl-CoA  (cytosol)
   Genes: BC30_RS29395 or BC30_RS17330 or BC30_RS18200

9. 15-methyl-hexa-decanoyl-ACP[acyl-carrier-protein] transferase, EC 2.3.1.180
   15-methyl-hexa-decanoyl-ACP + CoA ⇌ acyl carrier protein + fa11coa, Iso-C17:0 CoA Isoheptadecanoyl-CoA  (cytosol)
   Genes: BC30_RS17330 or BC30_RS18200 or BC30_RS29395

10. 13-methyl-tetra-decanoyl-ACP[acyl-carrier-protein] transferase, EC 2.3.1.180
   13-methyl-tetra-decanoyl-ACP + CoA ⇌ acyl carrier protein + fa3coa,Iso-C15:0 CoA Isopentadecanoyl-CoA  (cytosol)
   Genes: BC30_RS17330 or BC30_RS18200 or BC30_RS29395

11. 12-methyl-tridecanoyl-ACP[acyl-carrier-protein] transferase, EC 2.3.1.180
   12-methyl-tridecanoyl-ACP + CoA ⇌ acyl carrier protein + fa1coa,Iso-C14:0 CoA Isotetradecanoyl-CoA  (cytosol)
   Genes: BC30_RS18200 or BC30_RS17330 or BC30_RS29395

12. 3-methylbutanoyl-CoA[acyl-carrier-protein] transferase, EC 2.3.1.180
   acyl carrier protein + Isovaleryl-CoA ⇌ 3-methylbutanoyl-ACP,isovaleryl-ACP + CoA  (cytosol)
   Genes: BC30_RS29395 or BC30_RS18200 or BC30_RS17330

13. hexadecanoyl-ACP[acyl-carrier-protein] transferase, EC 2.3.1.180
   CoA + Palmitoyl-ACP (n-C16:0ACP) ⇌ acyl carrier protein + Palmitoyl-CoA (n-C16:0CoA)  (cytosol)
   Genes: BC30_RS29395 or BC30_RS18200 or BC30_RS17330

14. stearyl-ACP[acyl-carrier-protein] transferase, EC 2.3.1.180
   CoA + Octadecanoyl-ACP (n-C18:0ACP) ⇌ acyl carrier protein + Stearoyl-CoA (n-C18:0CoA)  (cytosol)
   Genes: BC30_RS29395 or BC30_RS17330 or BC30_RS18200

15. tetradecanoyl-ACP[acyl-carrier-protein] transferase, EC 2.3.1.180
   CoA + Myristoyl-ACP (n-C14:0ACP) ⇌ acyl carrier protein + Tetradecanoyl-CoA (n-C14:0CoA)  (cytosol)
   Genes: BC30_RS29395 or BC30_RS17330 or BC30_RS18200

16. myristoyl-1-acylglycerol-3-phosphate O-acyltransferase, EC 2.3.1.51
   1-tetradecanoyl-sn-glycerol 3-phosphate + Tetradecanoyl-CoA (n-C14:0CoA) → CoA + 1,2-ditetradecanoyl-sn-glycerol 3-phosphate  (cytosol)
   Genes: WP_000965712.1 or WP_001412666.1 or BC30_RS06290

17. CDP-diacylglycerol synthetase (n-C14:0), EC 2.7.7.41
   CTP + H+ + 1,2-ditetradecanoyl-sn-glycerol 3-phosphate → CDP-1,2-ditetradecanoylglycerol + Diphosphate  (cytosol)
   Genes: WP_000890958.1 or WP_000922446.1 or BC30_RS0124715 or BC30_RS14975

18. CDP-Diacylglycerol pyrophostatase (n-C14:0), EC 3.6.1.26
   CDP-1,2-ditetradecanoylglycerol + H2O → CMP + 2 H+ + 1,2-ditetradecanoyl-sn-glycerol 3-phosphate  (cytosol)
   Genes: WP_000708998.1 or BC30_RS01755

19. Phosphatidylglycerol synthase (n-C14:0), EC 2.7.8.5
   CDP-1,2-ditetradecanoylglycerol + Glycerol 3-phosphate → CMP + H+ + Phosphatidylglycerophosphate (ditetradecanoyl, n-C14:0)  (cytosol)
   Genes: BC30_RS14980 or WP_001160187.1 or BC30_RS12220

20. phosphatidylglycerol phosphate phosphatase (n-C14:0), EC 3.1.3.27
   H2O + Phosphatidylglycerophosphate (ditetradecanoyl, n-C14:0) → Phosphatidylglycerol (ditetradecanoyl, n-C14:0) + phosphate  (cytosol)
   Genes: (BC30_RS21790 or WP_000154043.1) or (BC30_RS15500 or WP_001256538.1)

21. myristoyl-cardiolipin synthase, EC 2.7.8.-
   2 Phosphatidylglycerol (ditetradecanoyl, n-C14:0) ⇌ cardiolipin (tetratetradecanoyl, n-C14:0) + Glycerol  (cytosol)
   Genes: BC30_RS19840 or BC30_RS16070

22. palmitoyl-cardiolipin synthase, EC 2.7.8.-
   2 Phosphatidylglycerol (dihexadecanoyl, n-C16:0) ⇌ cardiolipin (tetrahexadecanoyl, n-C16:0) + Glycerol  (cytosol)
   Genes: BC30_RS16070 or BC30_RS19840

23. stearoyl-cardiolipin synthase, EC 2.7.8.-
   2 Phosphatidylglycerol (dioctadecanoyl, n-C18:0) ⇌ cardiolipin (tetraoctadecanoyl, n-C18:0) + Glycerol  (cytosol)
   Genes: BC30_RS19840 or BC30_RS16070

24. anteisopentadecanoyl-cardiolipin synthase, EC 2.7.8.-
   2 Phosphatidylglycerol (12-methyl-tetradecanoyl, anteiso-C15) ⇌ cardiolipin (12-methyl-tetradecanoyl, anteiso-C15) + Glycerol  (cytosol)
   Genes: BC30_RS16070 or BC30_RS19840

25. anteisoheptadecanoyl-cardiolipin synthase, EC 2.7.8.-
   2 Phosphatidylglycerol (14-methyl-hexadecanoyl, anteiso-C17) ⇌ cardiolipin (14-methyl-hexadecanoyl, anteiso-C17) + Glycerol  (cytosol)
   Genes: BC30_RS19840 or BC30_RS16070

26. isotetradecanoyl-cardiolipin synthase, EC 2.7.8.-
   2 Phosphatidylglycerol (12-methyltridecanoyl, iso-C14) ⇌ cardiolipin (12-methyl-tridecanoyl, iso-C14) + Glycerol  (cytosol)
   Genes: BC30_RS19840 or BC30_RS16070

27. isopentadecanoyl-cardiolipin synthase, EC 2.7.8.-
   2 Phosphatidylglycerol (13-methyltetradecanoyl, iso-C15) ⇌ cardiolipin (13-methyl-tetradecanoyl, iso-C15) + Glycerol  (cytosol)
   Genes: BC30_RS16070 or BC30_RS19840

28. isohexadecanoyl-cardiolipin synthase, EC 2.7.8.-
   2 Phosphatidylglycerol (14-methylpentadecanoyl, iso-C16) ⇌ cardiolipin (14-methyl-pentadecanoyl, iso-C16) + Glycerol  (cytosol)
   Genes: BC30_RS16070 or BC30_RS19840

29. isoheptadecanoyl-cardiolipin synthase, EC 2.7.8.-
   2 Phosphatidylglycerol (15-methyl-hexadecanoyl, iso-C17) ⇌ cardiolipin (15-methyl-hexadecanoyl, iso-C17) + Glycerol  (cytosol)
   Genes: BC30_RS19840 or BC30_RS16070

30. Glycerol dehydrogenase, EC 1.1.1.6
   Glycerol + NAD+ → glycerone + H+ + NADH  (cytosol)
   Genes: (WP_000374012.1 or BC30_RS01590 or BC30_RS20965) or (WP_000374012.1 or BC30_RS20965 or BC30_RS01590)

31. Glycerol Kinase, EC 2.7.1.30
   ATP + Glycerol → ADP + Glycerol 3-phosphate + H+  (cytosol)
   Genes: WP_000136788.1 or BC30_RS01715

32. glycerol-3-phosphate acyltransferase (C12:0), EC 2.3.1.15
   Dodecanoyl-ACP (n-C12:0ACP) + Glycerol 3-phosphate → 1-acyl-sn-glycerol 3-phosphate(2-) + acyl carrier protein  (cytosol)
   Genes: (WP_001272796.1 or BC30_RS01120) or (BC30_RS17340 and BC30_RS06105)

33. 1-tetradecanoyl-sn-glycerol 3-phosphate O-acyltransferase (n-C12:0), EC 2.3.1.51
   1-acyl-sn-glycerol 3-phosphate(2-) + Dodecanoyl-ACP (n-C12:0ACP) → acyl carrier protein + 1,2-didodecanoyl-sn-glycerol 3-phosphate  (cytosol)
   Genes: BC30_RS06290 or WP_000965712.1 or WP_001412666.1

34. CDP-diacylglycerol synthetase (n-C12:0), EC 2.7.7.41
   CTP + H+ + 1,2-didodecanoyl-sn-glycerol 3-phosphate → CDP-1,2-didodecanoylglycerol + Diphosphate  (cytosol)
   Genes: BC30_RS14975 or WP_000922446.1 or BC30_RS0124715 or WP_000890958.1

35. CDP-Diacylglycerol pyrophostatase (n-C12:0), EC 3.6.1.26
   CDP-1,2-didodecanoylglycerol + H2O → CMP + 2 H+ + 1,2-didodecanoyl-sn-glycerol 3-phosphate  (cytosol)
   Genes: WP_000708998.1 or BC30_RS01755

36. Phosphatidylglycerol synthase (n-C12:0), EC 2.7.8.5
   CDP-1,2-didodecanoylglycerol + Glycerol 3-phosphate → CMP + H+ + Phosphatidylglycerophosphate (didodecanoyl, n-C12:0)  (cytosol)
   Genes: WP_001160187.1 or BC30_RS12220 or BC30_RS14980

37. phosphatidylglycerol phosphate phosphatase (n-C14:0), EC 3.1.3.27
   H2O + Phosphatidylglycerophosphate (didodecanoyl, n-C12:0) → Phosphatidylglycerol (didodecanoyl, n-C12:0) + phosphate  (cytosol)
   Genes: (BC30_RS21790 or WP_000154043.1) or (WP_001256538.1 or BC30_RS15500)

38. Phosphatidylserine syntase (n-C12:0), EC 2.7.8.8
   CDP-1,2-didodecanoylglycerol + L-serine → CMP + H+ + phosphatidylserine (didodecanoyl, n-C12:0)  (cytosol)
   Genes: BC30_RS08325

39. Phosphatidylserine decarboxylase (n-C12:0), EC 4.1.1.65
   H+ + phosphatidylserine (didodecanoyl, n-C12:0) → CO2 + phosphatidylethanolamine (didodecanoyl, n-C12:0)  (cytosol)
   Genes: BC30_RS00530

40. Lysophospholipase L1 (2-acylglycerophosphotidate, n-C12:0), EC 3.1.1.5
   1-acyl-sn-glycerol 3-phosphate(2-) + H2O → laurate + Glycerol 3-phosphate + H+  (cytosol)
   Genes: WP_000487652.1 or BC30_RS02190

41. glycerol-3-phosphate acyltransferase (C14:0), EC 2.3.1.15
   Glycerol 3-phosphate + Myristoyl-ACP (n-C14:0ACP) → 1-tetradecanoyl-sn-glycerol 3-phosphate + acyl carrier protein  (cytosol)
   Genes: (WP_001272796.1 or BC30_RS01120) or (BC30_RS17340 and BC30_RS06105)

42. 1-tetradecanoyl-sn-glycerol 3-phosphate O-acyltransferase (n-C14:0), EC 2.3.1.51
   1-tetradecanoyl-sn-glycerol 3-phosphate + Myristoyl-ACP (n-C14:0ACP) → acyl carrier protein + 1,2-ditetradecanoyl-sn-glycerol 3-phosphate  (cytosol)
   Genes: WP_001412666.1 or WP_000965712.1 or BC30_RS06290

43. Lysophospholipase L1 (2-acylglycerophosphotidate, n-C14:0), EC 3.1.1.5
   1-tetradecanoyl-sn-glycerol 3-phosphate + H2O → Glycerol 3-phosphate + H+ + tetradecanoate (n-C14:0)  (cytosol)
   Genes: WP_000487652.1 or BC30_RS02190

44. glycerol-3-phosphate acyltransferase (C14:1), EC 2.3.1.15
   Glycerol 3-phosphate + cis-tetradec-7-enoyl-[acyl-carrier protein] (n-C14:1) → 1-tetradec-7-enoyl-sn-glycerol 3-phosphate + acyl carrier protein  (cytosol)
   Genes: (BC30_RS01120 or WP_001272796.1) or (BC30_RS06105 and BC30_RS17340)

45. 1-tetradec-7-enoyl-sn-glycerol 3-phosphate O-acyltransferase (n-C14:1), EC 2.3.1.51
   1-tetradec-7-enoyl-sn-glycerol 3-phosphate + cis-tetradec-7-enoyl-[acyl-carrier protein] (n-C14:1) → acyl carrier protein + 1,2-ditetradec-7-enoyl-sn-glycerol 3-phosphate  (cytosol)
   Genes: WP_000965712.1 or WP_001412666.1 or BC30_RS06290

46. CDP-diacylglycerol synthetase (n-C14:1), EC 2.7.7.41
   CTP + H+ + 1,2-ditetradec-7-enoyl-sn-glycerol 3-phosphate → CDP-1,2-ditetradec-7-enoylglycerol + Diphosphate  (cytosol)
   Genes: BC30_RS14975 or WP_000890958.1 or BC30_RS0124715 or WP_000922446.1

47. CDP-Diacylglycerol pyrophostatase (n-C14:1), EC 3.6.1.26
   CDP-1,2-ditetradec-7-enoylglycerol + H2O → CMP + 2 H+ + 1,2-ditetradec-7-enoyl-sn-glycerol 3-phosphate  (cytosol)
   Genes: WP_000708998.1 or BC30_RS01755

48. Phosphatidylglycerol synthase (n-C14:1), EC 2.7.8.5
   CDP-1,2-ditetradec-7-enoylglycerol + Glycerol 3-phosphate → CMP + H+ + Phosphatidylglycerophosphate (ditetradec-7-enoyl, n-C14:1)  (cytosol)
   Genes: WP_001160187.1 or BC30_RS12220 or BC30_RS14980

49. phosphatidylglycerol phosphate phosphatase (n-C14:1), EC 3.1.3.27
   H2O + Phosphatidylglycerophosphate (ditetradec-7-enoyl, n-C14:1) → Phosphatidylglycerol (ditetradec-7-enoyl, n-C14:1) + phosphate  (cytosol)
   Genes: (WP_000154043.1 or BC30_RS21790) or (BC30_RS15500 or WP_001256538.1)

50. Phosphatidylserine syntase (n-C14:1), EC 2.7.8.8
   CDP-1,2-ditetradec-7-enoylglycerol + L-serine → CMP + H+ + phosphatidylserine (ditetradec-7-enoyl, n-C14:1)  (cytosol)
   Genes: BC30_RS08325

51. Phosphatidylserine decarboxylase (n-C14:1), EC 4.1.1.65
   H+ + phosphatidylserine (ditetradec-7-enoyl, n-C14:1) → CO2 + phosphatidylethanolamine (ditetradec-7-enoyl, n-C14:1)  (cytosol)
   Genes: BC30_RS00530

52. Lysophospholipase L1 (2-acylglycerophosphotidate, n-C14:1), EC 3.1.1.5
   1-tetradec-7-enoyl-sn-glycerol 3-phosphate + H2O → Glycerol 3-phosphate + H+ + tetradecenoate (n-C14:1)  (cytosol)
   Genes: BC30_RS02190 or WP_000487652.1

53. glycerol-3-phosphate acyltransferase (C16:0), EC 2.3.1.15
   Glycerol 3-phosphate + Palmitoyl-ACP (n-C16:0ACP) → 1-hexadecanoyl-sn-glycerol 3-phosphate + acyl carrier protein  (cytosol)
   Genes: (WP_001272796.1 or BC30_RS01120) or (BC30_RS17340 and BC30_RS06105)

54. palmitoyl-1-acylglycerol-3-phosphate O-acyltransferase, EC 2.3.1.51
   1-hexadecanoyl-sn-glycerol 3-phosphate + Palmitoyl-CoA (n-C16:0CoA) → CoA + 1,2-dihexadecanoyl-sn-glycerol 3-phosphate  (cytosol)
   Genes: BC30_RS06290 or WP_000965712.1 or WP_001412666.1

55. CDP-diacylglycerol synthetase (n-C16:0), EC 2.7.7.41
   CTP + H+ + 1,2-dihexadecanoyl-sn-glycerol 3-phosphate → CDP-1,2-dihexadecanoylglycerol + Diphosphate  (cytosol)
   Genes: WP_000890958.1 or BC30_RS0124715 or WP_000922446.1 or BC30_RS14975

56. CDP-Diacylglycerol pyrophostatase (n-C16:0), EC 3.6.1.26
   CDP-1,2-dihexadecanoylglycerol + H2O → CMP + 2 H+ + 1,2-dihexadecanoyl-sn-glycerol 3-phosphate  (cytosol)
   Genes: BC30_RS01755 or WP_000708998.1

57. Phosphatidylglycerol synthase (n-C16:0), EC 2.7.8.5
   CDP-1,2-dihexadecanoylglycerol + Glycerol 3-phosphate → CMP + H+ + Phosphatidylglycerophosphate (dihexadecanoyl, n-C16:0)  (cytosol)
   Genes: BC30_RS14980 or BC30_RS12220 or WP_001160187.1

58. phosphatidylglycerol phosphate phosphatase (n-C16:0), EC 3.1.3.27
   H2O + Phosphatidylglycerophosphate (dihexadecanoyl, n-C16:0) → Phosphatidylglycerol (dihexadecanoyl, n-C16:0) + phosphate  (cytosol)
   Genes: (WP_000154043.1 or BC30_RS21790) or (BC30_RS15500 or WP_001256538.1)

59. Phosphatidylserine syntase (n-C16:0), EC 2.7.8.8
   CDP-1,2-dihexadecanoylglycerol + L-serine → CMP + H+ + phosphatidylserine (dihexadecanoyl, n-C16:0)  (cytosol)
   Genes: BC30_RS08325

60. Phosphatidylserine decarboxylase (n-C16:0), EC 4.1.1.65
   H+ + phosphatidylserine (dihexadecanoyl, n-C16:0) → CO2 + phosphatidylethanolamine (dihexadecanoyl, n-C16:0)  (cytosol)
   Genes: BC30_RS00530

61. 1-hexadecanoyl-sn-glycerol 3-phosphate O-acyltransferase (n-C16:0), EC 2.3.1.51
   1-hexadecanoyl-sn-glycerol 3-phosphate + Palmitoyl-ACP (n-C16:0ACP) → acyl carrier protein + 1,2-dihexadecanoyl-sn-glycerol 3-phosphate  (cytosol)
   Genes: BC30_RS06290 or WP_001412666.1 or WP_000965712.1

62. Lysophospholipase L1 (2-acylglycerophosphotidate, n-C16:0), EC 3.1.1.5
   1-hexadecanoyl-sn-glycerol 3-phosphate + H2O → Glycerol 3-phosphate + H+ + Hexadecanoate (n-C16:0)  (cytosol)
   Genes: BC30_RS02190 or WP_000487652.1

63. glycerol-3-phosphate acyltransferase (C16:1), EC 2.3.1.15
   Glycerol 3-phosphate + cis-hexadec-9-enoyl-[acyl-carrier protein] (n-C16:1) → 1-hexadec-9-enoyl-sn-glycerol 3-phosphate + acyl carrier protein  (cytosol)
   Genes: (BC30_RS01120 or WP_001272796.1) or (BC30_RS17340 and BC30_RS06105)

64. 1-hexadec-7-enoyl-sn-glycerol 3-phosphate O-acyltransferase (n-C16:1), EC 2.3.1.51
   1-hexadec-9-enoyl-sn-glycerol 3-phosphate + cis-hexadec-9-enoyl-[acyl-carrier protein] (n-C16:1) → acyl carrier protein + 1,2-dihexadec-9-enoyl-sn-glycerol 3-phosphate  (cytosol)
   Genes: WP_000965712.1 or WP_001412666.1 or BC30_RS06290

65. CDP-diacylglycerol synthetase (n-C16:1), EC 2.7.7.41
   CTP + H+ + 1,2-dihexadec-9-enoyl-sn-glycerol 3-phosphate → CDP-1,2-dihexadec-9-enoylglycerol + Diphosphate  (cytosol)
   Genes: WP_000890958.1 or WP_000922446.1 or BC30_RS0124715 or BC30_RS14975

66. CDP-Diacylglycerol pyrophostatase (n-C16:1), EC 3.6.1.26
   CDP-1,2-dihexadec-9-enoylglycerol + H2O → CMP + 2 H+ + 1,2-dihexadec-9-enoyl-sn-glycerol 3-phosphate  (cytosol)
   Genes: WP_000708998.1 or BC30_RS01755

67. Phosphatidylglycerol synthase (n-C16:1), EC 2.7.8.5
   CDP-1,2-dihexadec-9-enoylglycerol + Glycerol 3-phosphate → CMP + H+ + Phosphatidylglycerophosphate (dihexadec-9-enoyl, n-C16:1)  (cytosol)
   Genes: BC30_RS14980 or WP_001160187.1 or BC30_RS12220

68. phosphatidylglycerol phosphate phosphatase (n-C16:1), EC 3.1.3.27
   H2O + Phosphatidylglycerophosphate (dihexadec-9-enoyl, n-C16:1) → Phosphatidylglycerol (dihexadec-9-enoyl, n-C16:1) + phosphate  (cytosol)
   Genes: (BC30_RS21790 or WP_000154043.1) or (BC30_RS15500 or WP_001256538.1)

69. Phosphatidylserine syntase (n-C16:1), EC 2.7.8.8
   CDP-1,2-dihexadec-9-enoylglycerol + L-serine → CMP + H+ + phosphatidylserine (dihexadec-9-enoyl, n-C16:1)  (cytosol)
   Genes: BC30_RS08325

70. Phosphatidylserine decarboxylase (n-C16:1), EC 4.1.1.65
   H+ + phosphatidylserine (dihexadec-9-enoyl, n-C16:1) → CO2 + phosphatidylethanolamine (dihexadec-9enoyl, n-C16:1)  (cytosol)
   Genes: BC30_RS00530

71. Lysophospholipase L1 (2-acylglycerophosphotidate, n-C16:1), EC 3.1.1.5
   1-hexadec-9-enoyl-sn-glycerol 3-phosphate + H2O → Glycerol 3-phosphate + H+ + Hexadecenoate (n-C16:1)  (cytosol)
   Genes: BC30_RS02190 or WP_000487652.1

72. glycerol-3-phosphate acyltransferase (C18:0), EC 2.3.1.15
   Glycerol 3-phosphate + Octadecanoyl-ACP (n-C18:0ACP) → 1-octadecanoyl-sn-glycerol 3-phosphate + acyl carrier protein  (cytosol)
   Genes: (BC30_RS01120 or WP_001272796.1) or (BC30_RS17340 and BC30_RS06105)

73. stearoyl-1-acylglycerol-3-phosphate O-acyltransferase, EC 2.3.1.51
   1-octadecanoyl-sn-glycerol 3-phosphate + Stearoyl-CoA (n-C18:0CoA) → CoA + 1,2-dioctadecanoyl-sn-glycerol 3-phosphate  (cytosol)
   Genes: WP_000965712.1 or WP_001412666.1 or BC30_RS06290

74. CDP-diacylglycerol synthetase (n-C18:0), EC 2.7.7.41
   CTP + H+ + 1,2-dioctadecanoyl-sn-glycerol 3-phosphate → CDP-1,2-dioctadecanoylglycerol + Diphosphate  (cytosol)
   Genes: WP_000890958.1 or WP_000922446.1 or BC30_RS0124715 or BC30_RS14975

75. CDP-Diacylglycerol pyrophostatase (n-C18:0), EC 3.6.1.26
   CDP-1,2-dioctadecanoylglycerol + H2O → CMP + 2 H+ + 1,2-dioctadecanoyl-sn-glycerol 3-phosphate  (cytosol)
   Genes: WP_000708998.1 or BC30_RS01755

76. Phosphatidylglycerol synthase (n-C18:0), EC 2.7.8.5
   CDP-1,2-dioctadecanoylglycerol + Glycerol 3-phosphate → CMP + H+ + Phosphatidylglycerophosphate (dioctadecanoyl, n-C18:0)  (cytosol)
   Genes: BC30_RS14980 or WP_001160187.1 or BC30_RS12220

77. phosphatidylglycerol phosphate phosphatase (n-C18:0), EC 3.1.3.27
   H2O + Phosphatidylglycerophosphate (dioctadecanoyl, n-C18:0) → Phosphatidylglycerol (dioctadecanoyl, n-C18:0) + phosphate  (cytosol)
   Genes: (WP_000154043.1 or BC30_RS21790) or (BC30_RS15500 or WP_001256538.1)

78. Phosphatidylserine syntase (n-C18:0), EC 2.7.8.8
   CDP-1,2-dioctadecanoylglycerol + L-serine → CMP + H+ + phosphatidylserine (dioctadecanoyl, n-C18:0)  (cytosol)
   Genes: BC30_RS08325

79. Phosphatidylserine decarboxylase (n-C18:0), EC 4.1.1.65
   H+ + phosphatidylserine (dioctadecanoyl, n-C18:0) → CO2 + phosphatidylethanolamine (dioctadecanoyl, n-C18:0)  (cytosol)
   Genes: BC30_RS00530

80. 1-octadecanoyl-sn-glycerol 3-phosphate O-acyltransferase (n-C18:0), EC 2.3.1.51
   1-octadecanoyl-sn-glycerol 3-phosphate + Octadecanoyl-ACP (n-C18:0ACP) → acyl carrier protein + 1,2-dioctadecanoyl-sn-glycerol 3-phosphate  (cytosol)
   Genes: BC30_RS06290 or WP_000965712.1 or WP_001412666.1

81. Lysophospholipase L1 (2-acylglycerophosphotidate, n-C18:0), EC 3.1.1.5
   1-octadecanoyl-sn-glycerol 3-phosphate + H2O → Glycerol 3-phosphate + H+ + octadecanoate (n-C18:0)  (cytosol)
   Genes: WP_000487652.1 or BC30_RS02190

82. glycerol-3-phosphate acyltransferase (C18:1), EC 2.3.1.15
   Glycerol 3-phosphate + cis-octadec-11-enoyl-[acyl-carrier protein] (n-C18:1) → 1-octadec-11-enoyl-sn-glycerol 3-phosphate + acyl carrier protein  (cytosol)
   Genes: (BC30_RS01120 or WP_001272796.1) or (BC30_RS06105 and BC30_RS17340)

83. 1-octadec-7-enoyl-sn-glycerol 3-phosphate O-acyltransferase (n-C18:1), EC 2.3.1.51
   1-octadec-11-enoyl-sn-glycerol 3-phosphate + cis-octadec-11-enoyl-[acyl-carrier protein] (n-C18:1) → acyl carrier protein + 1,2-dioctadec-11-enoyl-sn-glycerol 3-phosphate  (cytosol)
   Genes: WP_001412666.1 or WP_000965712.1 or BC30_RS06290

84. CDP-diacylglycerol synthetase (n-C18:1), EC 2.7.7.41
   CTP + H+ + 1,2-dioctadec-11-enoyl-sn-glycerol 3-phosphate → CDP-1,2-dioctadec-11-enoylglycerol + Diphosphate  (cytosol)
   Genes: BC30_RS14975 or WP_000922446.1 or BC30_RS0124715 or WP_000890958.1

85. CDP-Diacylglycerol pyrophostatase (n-C18:1), EC 3.6.1.26
   CDP-1,2-dioctadec-11-enoylglycerol + H2O → CMP + 2 H+ + 1,2-dioctadec-11-enoyl-sn-glycerol 3-phosphate  (cytosol)
   Genes: WP_000708998.1 or BC30_RS01755

86. Phosphatidylglycerol synthase (n-C18:1), EC 2.7.8.5
   CDP-1,2-dioctadec-11-enoylglycerol + Glycerol 3-phosphate → CMP + H+ + Phosphatidylglycerophosphate (dioctadec-11-enoyl, n-C18:1)  (cytosol)
   Genes: BC30_RS12220 or WP_001160187.1 or BC30_RS14980

87. phosphatidylglycerol phosphate phosphatase (n-C18:1), EC 3.1.3.27
   H2O + Phosphatidylglycerophosphate (dioctadec-11-enoyl, n-C18:1) → Phosphatidylglycerol (dioctadec-11-enoyl, n-C18:1) + phosphate  (cytosol)
   Genes: (BC30_RS21790 or WP_000154043.1) or (WP_001256538.1 or BC30_RS15500)

88. Phosphatidylserine syntase (n-C18:1), EC 2.7.8.8
   CDP-1,2-dioctadec-11-enoylglycerol + L-serine → CMP + H+ + phosphatidylserine (dioctadec-11-enoyl, n-C18:1)  (cytosol)
   Genes: BC30_RS08325

89. Phosphatidylserine decarboxylase (n-C18:1), EC 4.1.1.65
   H+ + phosphatidylserine (dioctadec-11-enoyl, n-C18:1) → CO2 + phosphatidylethanolamine (dioctadec-11-enoyl, n-C18:1)  (cytosol)
   Genes: BC30_RS00530

90. Lysophospholipase L1 (2-acylglycerophosphotidate, n-C18:1), EC 3.1.1.5
   1-octadec-11-enoyl-sn-glycerol 3-phosphate + H2O → Glycerol 3-phosphate + H+ + octadecenoate (n-C18:1)  (cytosol)
   Genes: WP_000487652.1 or BC30_RS02190

91. anteisopentadecanoyl-glycerol-3-phosphate O-acyltransferase, EC 2.3.1.15
   fa4coa,Anteiso-C15:0 CoA Anteisopentadecanoyl-CoA + Glycerol 3-phosphate + H+ → 1-anteisopentadecanoyl-sn-glycerol 3-phosphate (12-methyl-tetradecanoyl, anteiso-C15) + CoA  (cytosol)
   Genes: (BC30_RS01120 or WP_001272796.1) or (BC30_RS17340 and BC30_RS06105)

92. anteisopentadecanoyl-1-acylglycerol-3-phosphate O-acyltransferase, EC 2.3.1.51
   1-anteisopentadecanoyl-sn-glycerol 3-phosphate (12-methyl-tetradecanoyl, anteiso-C15) + fa4coa,Anteiso-C15:0 CoA Anteisopentadecanoyl-CoA → CoA + H+ + 1,2-dianteisopentadecanoyl-sn-glycerol 3-phosphate (12-methyl-tetradecanoyl, anteiso-C15)  (cytosol)
   Genes: WP_000965712.1 or WP_001412666.1 or BC30_RS06290

93. anteisopentadecanoyl-phosphatidate cytidylyltransferase, EC 2.7.7.41
   CTP + H+ + 1,2-dianteisopentadecanoyl-sn-glycerol 3-phosphate (12-methyl-tetradecanoyl, anteiso-C15) → CDP-1,2-dianteisopentadecanoylglycerol (12-methyl-tetradecanoyl, anteiso-C15) + Diphosphate  (cytosol)
   Genes: WP_000890958.1 or BC30_RS0124715 or WP_000922446.1 or BC30_RS14975

94. anteisopentadecanoyl-CDPdiacylglycerolsn-glycerol-3-phosphate 3-phosphatidyltransferase, EC 2.7.8.5
   CDP-1,2-dianteisopentadecanoylglycerol (12-methyl-tetradecanoyl, anteiso-C15) + Glycerol 3-phosphate → CMP + H+ + Phosphatidylglycerophosphate (12-methyl-tetradecanoyl, anteiso-C15)  (cytosol)
   Genes: BC30_RS14980 or WP_001160187.1 or BC30_RS12220

95. anteisopentadecanoyl-Phosphatidylglycerophosphate phosphohydrolase, EC 3.1.3.27
   H2O + Phosphatidylglycerophosphate (12-methyl-tetradecanoyl, anteiso-C15) → Phosphatidylglycerol (12-methyl-tetradecanoyl, anteiso-C15) + phosphate  (cytosol)
   Genes: (BC30_RS21790 or WP_000154043.1) or (WP_001256538.1 or BC30_RS15500)

96. anteisopentadecanoyl-CDPdiacylglycerol-serine O-phosphatidyltransferase, EC 2.7.8.8
   CDP-1,2-dianteisopentadecanoylglycerol (12-methyl-tetradecanoyl, anteiso-C15) + L-serine → CMP + H+ + Phosphatidylserine (12-methyl-tetradecanoyl, anteiso-C15)  (cytosol)
   Genes: BC30_RS08325

97. anteisopentadecanoyl-phosphatidylserine decarboxylase, EC 4.1.1.65
   H+ + Phosphatidylserine (12-methyl-tetradecanoyl, anteiso-C15) → CO2 + Phosphatidylethanolamine (12-methyl-tetradecanoyl, anteiso-C15)  (cytosol)
   Genes: BC30_RS00530

98. anteisoheptadecanoyl-glycerol-3-phosphate O-acyltransferase, EC 2.3.1.15
   fa12coa,Anteiso-C17:0 CoA Anteisoheptadecanoyl-CoA + Glycerol 3-phosphate → 1-anteisoheptadecanoyl-sn-glycerol 3-phosphate (14-methyl-hexadecanoyl, anteiso-C17) + CoA  (cytosol)
   Genes: (WP_001272796.1 or BC30_RS01120) or (BC30_RS17340 and BC30_RS06105)

99. anteisoheptadecanoyl-1-acylglycerol-3-phosphate O-acyltransferase, EC 2.3.1.51
   1-anteisoheptadecanoyl-sn-glycerol 3-phosphate (14-methyl-hexadecanoyl, anteiso-C17) + fa12coa,Anteiso-C17:0 CoA Anteisoheptadecanoyl-CoA → CoA + 1,2-dianteisoheptadecanoyl-sn-glycerol 3-phosphate (14-methyl-hexadecanoyl, anteiso-C17)  (cytosol)
   Genes: WP_001412666.1 or WP_000965712.1 or BC30_RS06290

100. anteisoheptadecanoyl-phosphatidate cytidylyltransferase, EC 2.7.7.41
   CTP + H+ + 1,2-dianteisoheptadecanoyl-sn-glycerol 3-phosphate (14-methyl-hexadecanoyl, anteiso-C17) → CDP-1,2-dianteisoheptadecanoylglycerol (14-methyl-hexadecanoyl, anteiso-C17) + Diphosphate  (cytosol)
   Genes: BC30_RS0124715 or WP_000922446.1 or WP_000890958.1 or BC30_RS14975

101. anteisoheptadecanoyl-CDPdiacylglycerolsn-glycerol-3-phosphate 3-phosphatidyltransferase, EC 2.7.8.5
   CDP-1,2-dianteisoheptadecanoylglycerol (14-methyl-hexadecanoyl, anteiso-C17) + Glycerol 3-phosphate → CMP + H+ + Phosphatidylglycerophosphate (14-methyl-hexadecanoyl, anteiso-C17)  (cytosol)
   Genes: BC30_RS14980 or BC30_RS12220 or WP_001160187.1

102. anteisoheptadecanoyl-Phosphatidylglycerophosphate phosphohydrolase, EC 3.1.3.27
   H2O + Phosphatidylglycerophosphate (14-methyl-hexadecanoyl, anteiso-C17) → Phosphatidylglycerol (14-methyl-hexadecanoyl, anteiso-C17) + phosphate  (cytosol)
   Genes: (WP_000154043.1 or BC30_RS21790) or (WP_001256538.1 or BC30_RS15500)

103. anteisoheptadecanoyl-CDPdiacylglycerol-serine O-phosphatidyltransferase, EC 2.7.8.8
   CDP-1,2-dianteisoheptadecanoylglycerol (14-methyl-hexadecanoyl, anteiso-C17) + L-serine → CMP + H+ + Phosphatidylserine (14-methyl-hexadecanoyl, anteiso-C17)  (cytosol)
   Genes: BC30_RS08325

Subsystem: Glycerophospholipid metabolism